ARA (lmarmiesse/TIMViz): isoflavonoid biosynthesis II
Organism: Arabidopsis thaliana
10 reactions and 18 genes.

- oxygen + 2-oxoglutarate + 4',5,7-trihydroxyflavan-4-one -> succinate + H2O + apigenin + CO2 in the cytosol. RXN-7686 (EC 1.14.11.22), no gene assigned.
- 3 H+ + NADPH + oxygen + apigenin -> H2O + 2-hydroxyisoflavanone naringenin + NADP+ in the cytosol. RXN-7750 (EC 1.14.13.86), no gene assigned.
- 2-hydroxyisoflavanone naringenin + S-adenosyl-L-methionine -> H+ + S-adenosyl-L-homocysteine + 2,5,7-trihydroxy-4'-methoxyisoflavanone in the cytosol. RXN-5501, no gene assigned.
- 2,5,7-trihydroxy-4'-methoxyisoflavanone -> H2O + biochanin-A in the cytosol. RXN-5502, encoded by (CXE5 [AT1G49660.1]) or (GID1C [AT5G27320.1]) or (AT1G19190 [AT1G19190.1]) or (AT2G03550 [AT2G03550.1]) or (CXE18 [AT5G23530.1]) or (GID1B [AT3G63010.1]) or (AT5G06570 [AT5G06570.1]) or (AT5G06570 [AT5G06570.2]) or (AT1G68620 [AT1G68620.1]) or (CXE13 [AT3G48700.1]) or (AT1G49650 [AT1G49650.1]) or (AT1G49640 [AT1G49640.1]) or (AT2G45600 [AT2G45600.1]) or (GID1A [AT3G05120.1]) or (CXE20 [AT5G62180.1]) or (AT2G45610 [AT2G45610.1]) or (CXE17 [AT5G16080.1]) or (CXE12 [AT3G48690.1]).
- H+ + NADPH + oxygen + biochanin-A -> H2O + pratensein + NADP+ in the cytosol. RXN-3761 (EC 1.14.13.52), no gene assigned.
- H+ + NADPH + oxygen + 4',5,7-trihydroxyflavan-4-one -> H2O + 2-hydroxyisoflavanone naringenin + NADP+ in the cytosol. RXN-1541, no gene assigned.
- 2-hydroxyisoflavanone naringenin -> H2O + genistein in the cytosol. RXN-3303 (EC 4.2.1.105), encoded by (AT1G47480 [AT1G47480.1]) or (CXE5 [AT1G49660.1]) or (GID1C [AT5G27320.1]) or (AT1G19190 [AT1G19190.1]) or (AT2G03550 [AT2G03550.1]) or (CXE18 [AT5G23530.1]) or (GID1B [AT3G63010.1]) or (AT5G06570 [AT5G06570.1]) or (AT5G06570 [AT5G06570.2]) or (AT1G68620 [AT1G68620.1]) or (CXE13 [AT3G48700.1]) or (AT1G49650 [AT1G49650.1]) or (AT1G49640 [AT1G49640.1]) or (AT2G45600 [AT2G45600.1]) or (GID1A [AT3G05120.1]) or (AT2G45610 [AT2G45610.1]) or (CXE17 [AT5G16080.1]) or (CXE20 [AT5G62180.1]) or (CXE12 [AT3G48690.1]).
- S-adenosyl-L-methionine + genistein -> S-adenosyl-L-homocysteine + prunetin in the cytosol. RXN-3642 (EC 2.1.1.150), no gene assigned.
- S-adenosyl-L-methionine + genistein -> H+ + S-adenosyl-L-homocysteine + biochanin-A in the cytosol. genistein 4'-O-methyltransferase (EC 2.1.1.46), no gene assigned.
- H+ + NADPH + oxygen + 4',5,7-trihydroxyflavan-4-one -> 2 H2O + apigenin + NADP+ in the cytosol. RXN-7650, no gene assigned.